One subsystem of Path2Models BMID000000142837, a genome-scale metabolic model of Chlamydia trachomatis L2b/Ams4: 7 reactions and 2 genes.
The model assigns no subsystems; reactions are grouped by the KEGG pathway of their KEGG reaction, so a group may be only a fragment of its pathway. Arrows are two-way because the pipeline did not curate directions.

- 3-methyl-2-oxobutanoate + L-alanine zwitterion <-> L-valine zwitterion + pyruvate in the intracellular. L-Valine:pyruvate aminotransferase (EC 2.6.1.66), encoded by L2BAMS4_00821. KEGG R01215.
- H(+) + NADH(2-) + NH4(+) + 3-methyl-2-oxobutanoate <-> L-valine zwitterion + H2O + NAD(+) in the intracellular. L-Valine:NAD+ oxidoreductase(deaminating) (EC 1.4.1.23, 1.4.1.9), encoded by L2BAMS4_00821. KEGG R01434.
- H(+) + NADH(2-) + NH4(+) + 4-methyl-2-oxopentanoate <-> L-leucine zwitterion + H2O + NAD(+) in the intracellular. L-leucine:NAD+ oxidoreductase (deaminating) (EC 1.4.1.9), encoded by L2BAMS4_00821 or MetaCyc_GJU4_822_MONOMER. KEGG R01088.
- 4-methyl-2-oxopentanoate + L-glutamate <-> L-leucine zwitterion + 2-oxoglutarate in the intracellular. L-Leucine:2-oxoglutarate aminotransferase (EC 2.6.1.42, 2.6.1.6, 2.6.1.67), encoded by L2BAMS4_00821. KEGG R01090.
- 3-methyl-2-oxobutanoate + L-glutamate <-> L-valine zwitterion + 2-oxoglutarate in the intracellular. L-Valine:2-oxoglutarate aminotransferase (EC 2.6.1.42, 2.6.1.6), encoded by L2BAMS4_00821. KEGG R01214.
- 2-oxoglutarate + L-isoleucine zwitterion <-> (S)-3-methyl-2-oxovalerate + L-glutamate in the intracellular. L-Isoleucine:2-oxoglutarate aminotransferase (EC 2.6.1.42, 2.6.1.67), encoded by L2BAMS4_00821. KEGG R02199.
- H2O + L-isoleucine zwitterion + NAD(+) <-> H(+) + NADH(2-) + NH4(+) + (S)-3-methyl-2-oxovalerate in the intracellular. L-Isoleucine:NAD+ oxidoreductase(deaminating) (EC 1.4.1.9), encoded by L2BAMS4_00821. KEGG R02196.

Genes: L2BAMS4_00821, MetaCyc_GJU4_822_MONOMER

Subsystem: Valine, leucine and isoleucine biosynthesis